blankName (saracardoso/Metabolic_Models), a genome-scale metabolic model of Homo sapiens: subsystems with one or two reactions

Fatty acid desaturation (odd-chain)
- H+ + heptadecanoyl-CoA + NADPH + O2 → (10Z)-heptadecenoyl-CoA + 2 H2O + NADP+ in the cytosol. MAR02288 (EC 1.14.19.1), encoded by SCD or SCD5. Closed in the default model.
- H+ + heptadecanoyl-CoA + NADPH + O2 → 9-heptadecenoyl-CoA + 2 H2O + NADP+ in the cytosol. MAR02289 (EC 1.14.19.1), encoded by SCD or SCD5. Closed in the default model.

Lipoic acid metabolism
- H+ + lipoic acid + NADH ⇌ dihydrolipoate + NAD+ in the cytosol. MAR06397 (EC 1.8.1.4), encoded by DLD.

Beta oxidation of odd-chain fatty acids (peroxisomal)
- 10 CoA + 10 H2O + 10 NAD+ + 10 O2 + tricosanoyl-CoA → 10 acetyl-CoA + 10 H+ + 10 H2O2 + 10 NADH + propanoyl-CoA in the peroxisome. MAR03056, no gene assigned. PMID 16756494. Closed in the default model.

Urea cycle
- 2 ATP + CO2 + H2O + NH4+ → 2 ADP + carbamoyl-phosphate + 3 H+ + Pi in the mitochondria. Carbon-Dioxide:Ammonia Ligase (ADP-Forming, Carbamate-Phosphorylating) (EC 6.3.4.16), encoded by CPS1. PMID 15897806, 175068, 2893372, 3886433, 4347313, 7248316. Closed in the default model.
- 4-aminobutanal ⇌ 1-pyrroline + H2O in the cytosol. RE0691C, no gene assigned. PMID 10047787, 7040832.

Vitamin C metabolism
- monodehydroascorbate → dehydroascorbic acid + H+ in the cytosol. RE2898C (EC 1.1.1.188), no gene assigned. PMID 11160563.

Vitamin B2 metabolism
- FAD + H2O → AMP + 2 H+ + FMN in the extracellular. FAD Diphosphatase, encoded by ENPP1.

CoA catabolism
- H2O + CoA → Pi + dephospho-CoA in the extracellular. Lysosomal Acid Phosphorylase (CoA), no gene assigned. Closed in the default model.

Hippurate metabolism
- ATP + CoA + benzoate → AMP + PPi + Benzoyl Coenzyme A in the mitochondria. Benzoyl Coenzyme A Formation, no gene assigned. PMID 20849615, 23342949.
- glycine + Benzoyl Coenzyme A → CoA + H+ + hippurate in the mitochondria. Hippurate (Benzoylglycinate) Formation, no gene assigned. PMID 20849615, 23342949.